One subsystem of Model Exported from COBRA Toolbox (Apolinario8/UC_projeto), a genome-scale metabolic model of an organism or community that the file does not name: 4 reactions and 3 genes.
The model file names no subsystems; reactions are grouped by the subsystem or pathway that their identifiers have in BiGG, VMH, KEGG or MetaCyc, so a group may be only a fragment of its pathway.

reaction | equation | compartment | EC | gene rule | PMID
ribose-5-phosphate isomerase | alpha-D-Ribose 5-phosphate <-> D-Ribulose 5-phosphate | chloroplast | 5.3.1.6 | COBRAProtein544 [maker_Scaffold_1213-augustus-gene-0.26] | -
D-Ribulose-5-Phosphate 3-Epimerase | D-Ribulose 5-phosphate <-> D-Xylulose 5-phosphate | chloroplast | 5.1.3.1 | COBRAProtein543 [maker_Scaffold_169-augustus-gene-0.64] | -
transketolase 1 | alpha-D-Ribose 5-phosphate + D-Xylulose 5-phosphate <-> D-glyceraldehyde 3-phosphate + Sedoheptulose 7-phosphate | chloroplast | 2.2.1.1 | COBRAProtein545 [maker_Scaffold_1137-augustus-gene-0.114] | -
transketolase 2 | D-Erythrose 4-phosphate + D-Xylulose 5-phosphate <-> beta-D-Fructose 6-phosphate + D-glyceraldehyde 3-phosphate | chloroplast | 2.2.1.1 | COBRAProtein545 [maker_Scaffold_1137-augustus-gene-0.114] | -

Genes: COBRAProtein543, COBRAProtein544, COBRAProtein545

Subsystem: Pentose phosphate pathway;Carbon fixation